One subsystem of blankName (saracardoso/Metabolic_Models), a genome-scale metabolic model of Homo sapiens: 21 reactions and 474 genes.

1. MAR08643, EC 3.1.1.1, 3.1.1.84, 3.1.1.56
   cocaine + H2O → benzoate + ecgonine-methyl ester + H+  (cytosol)
   Genes: CES5A or CES3 or CES2 or CES1 Closed in the default model.

2. MAR08645, EC 3.1.1.84
   cocaine + H2O → benzoate + ecgonine-methyl ester + H+  (endoplasmic reticulum)
   Genes: CES2

3. MAR09465, EC 3.2.1.10
   H2O + isomaltose → 2 glucose  (extracellular)
   Genes: SI
   Evidence: PMID 17194452 Closed in the default model.

4. MAR09474, EC 2.1.1.6
   hippurate + SAM → H+ + O-methylhippurate + SAH  (cytosol)
   Genes: COMT or LRRC51 or TOMT
   Evidence: PMID 4436409 Closed in the default model.

5. MAR09483, EC 3.4.21.59
   2 H2O + kinetensin → kinetensin 1-3 + kinetensin 4-8 + leucine  (extracellular)
   Genes: TPSD1 or TPSAB1 or TPSB2
   Evidence: PMID 1800960 Closed in the default model.

6. MAR09801, EC 2.7.1.81
   GTP + L-hydroxylysine ⇌ GDP + 5-Phosphonooxy-L-lysine  (cytosol)
   Genes: HYKK

7. MAR09807, EC 4.2.3.134
   H2O + 5-Phosphonooxy-L-lysine → 2-aminoadipate 6-semialdehyde + H+ + NH3 + Pi  (cytosol)
   Genes: PHYKPL

8. MAR09556, EC 3.2.1.23
   H2O + lactose-6-phosphate → lactose + Pi  (extracellular)
   Genes: LCT and GLB1L and GLB1 and TMPPE
   Evidence: PMID 3109378 Closed in the default model.

9. MAR09561
   H2O + retinyl palmitate → H+ + palmitate + retinol  (extracellular)
   Genes: CLPS
   Evidence: PMID 10769148, 8017323

10. MAR09571, EC 2.3.2.2
   gamma-glutamyl-beta-cyanoalanine + H2O → glutamate + H+ + L-3-cyanoalanine  (extracellular)
   Genes: GGT5 or GGT1 or GGTLC2 or GGT7 or GGT2P or GGT6 or GGTLC3
   Evidence: PMID 1968061 Closed in the default model.

11. MAR09572, EC 2.3.2.2
   glutamate + 2 H+ + L-3-cyanoalanine → CO2 + gamma-glutamyl-3-aminopropiononitrile + H2O  (extracellular)
   Genes: GGT5 or GGT1 or GGTLC2 or GGT7 or GGT2P or GGT6 or GGTLC3
   Evidence: PMID 1968061 Closed in the default model.

12. Formation of Alanylalanine, EC 6.3.2.4
   ATP + 2 D-alanine → ADP + H+ + Pi + D-alanyl-D-alanine  (cytosol) Closed in the default model.

13. Hydrolysis of Alanylalanine
   H2O + D-alanyl-D-alanine ⇌ 2 alanine  (cytosol)
   Genes: CNDP2 or CNDP1
   Evidence: PMID 6993048, 4652039, 4919261, 20178671, 12473676

14. MAR09488, EC 2.7.11.19
   2 [phosphorylase B] + 4 ATP → [phosphorylase A] + 4 ADP  (cytosol)
   Genes: (PHKA1 and PHKB and PHKG1) or PHKA2 or CALM2 or PHKG2 or CALM3 or CALM1 Closed in the default model.

15. MAR09489, EC 3.1.3.17
   [phosphorylase A] + 4 H2O → 2 [phosphorylase B] + 4 H+ + 4 Pi  (cytosol) Closed in the default model.

16. MAR09493, EC 2.7.11.18
   MAM00190c + ATP → [myosin light chain]-phosphate + ADP  (cytosol)
   Genes: MYLK or MYLK2 or OBSL1 or MYLK3 or MYLK4 Closed in the default model.

17. MAR09494, EC 3.1.3.53
   [myosin light chain]-phosphate + H2O → MAM00190c + H+ + Pi  (cytosol) Closed in the default model.

18. MAR09516, EC 3.1.3.43
   [pyruvate dehydrogenase (acetyl transferring)]-phosphate + H2O → [pyruvate dehydrogenase (acetyl transferring)] + Pi  (cytosol)
   Genes: PDP1 or PDP2

19. MAR09517, EC 2.7.11.2
   [pyruvate dehydrogenase (acetyl transferring)] + ATP → [pyruvate dehydrogenase (acetyl transferring)]-phosphate + ADP + H+  (cytosol)
   Genes: PDK4 or PDK2 or PDK3 or PDK1

20. MAR09577, EC 2.7.11.1, 2.7.11.8, 2.7.11.9, 2.7.11.10, 2.7.11.11, 2.7.11.12, 2.7.11.13, 2.7.11.17, 2.7.11.21, 2.7.11.22, 2.7.11.24, 2.7.11.25, 2.7.11.30, 2.7.12.1, 2.7.12.2
   [protein] + ATP → ADP + phosphoprotein  (cytosol)
   Genes: (TGFBR1 and TGFBR2) or (IKBKB and CHUK) or (TRPM7 and TRPM6) or (CSNK2A2 and CSNK2A1) or (CDK8 and CDK19) or (RAF1 and BRAF) or CAMKK1 or PRKAR2B or MAP3K14 or MAP3K9 or CDKL3 or MARK4 or CDKL5 or CAMK1G or CDK11A or DYRK4 or MAP4K3 or MAP4K5 or CLK1 or PRKCH or VRK2 or MAP2K3 or DAPK2 or TRIO or MAPK9 or EIF2AK2 or CDK14 or CAMK2B or RIOK2 or CDK17 or WNK1 or HIPK2 or PKN2 or MAP2K4 or SLK or PRKCQ or CDK13 or PRKCZ or ROCK1 or MAST4 or MAPK6 or TESK2 or CSNK2A2 or CAMK2A or MAP4K4 or RPS6KA2 or MYO3B or PRKACA or RPS6KA6 or SPEG or MARK2 or STK10 or MAP3K13 or NUAK1 or MARK3 or MAP2K7 or PAK3 or ARAF or MKNK1 or MOK or STK17B or ULK2 or MAP3K4 or MAST2 or EIF2AK1 or NLK or AURKA or MAPKAPK5 or IRAK3 or MAP3K20 or MAP3K1 or MYO3A or SRPK1 or CDC7 or MAST3 or MKNK2 or MAPK1 or CDKL1 or VRK1 or RPS6KA5 or SGK2 or STK4 or CSNK2A1 or PAK5 or RIOK3 or PIM2 or CDK16 or STK24 or MAPK3 or SGK3 or RIPK2 or STK3 or MAP4K1 or DMPK or VRK3 or AURKC or DYRK1B or AKT2 or PRKD2 or MAST1 or CDK6 or PRKAG2 or LIMK1 or TESK1 or MAPK8 or BMPR1A or MAP3K8 or RPS6KB1 or PRKAR1A or MAP2K6 or MAPK10 or HIPK3 or CAMKK2 or MAK or MAPK14 or STK38 or CILK1 or PRP4K or TTK or CERT1 or CLK4 or CSNK1A1 or PRKAR2A or NEK11 or MAPKAPK3 or ACVR2B or NEK4 or ACVR1 or STK16 or PASK or STK25 or PRKD3 or AAK1 or MARK1 or AKT3 or CDK18 or NEK2 or RPS6KA1 or STK11 or SGK1 or NEK6 or NEK9 or MASTL or ACVR2A or CIT or PKN1 or CDK2 or ACVR1C or RIOK1 or GTF2F1 or STK35 or WNK4 or PRKCG or MAP2K2 or DYRK2 or PKMYT1 or EIF2AK4 or RIPK3 or PRKCSH or STK33 or PAK4 or MAP3K10 or PNCK or LATS1 or PRKAB2 or PRKAA1 or DSTYK or DCLK1 or CSNK1G2 or CDK7 or IRAK2 or CAMK1 or ROCK2 or ERN2 or STK26 or TAOK3 or SRPK2 or MAP3K7 or AMHR2 or CDK4 or ACVR1B or NEK3 or RPS6KC1 or CDK9 or PIM1 or RIPK1 or NEK1 or MAP2K5 or PAK6 or CDK15 or PRKG2 or BMPR1B or BMP2K or CDKL2 or ACVRL1 or MAP3K12 or TSSK4 or ULK3 or PDPK1 or MINK1 or CSNK1D or MAPK4 or HUNK or AKT1 or PLK4 or MAP3K6 or PRKACB or DYRK3 or MAP3K21 or CDC42BPA or CAMK2D or PLK2 or MYLK4 or TLK2 or CASK or TAF1 or PSKH2 or CAMK2G or PAK1 or ATM or CHEK1 or TAOK2 or LATS2 or CSNK1G3 or NEK7 or UHMK1 or CAMK4 or STK32B or PRKCA or LRRK1 or TNIK or TTN or CDK20 or MAPK13 or BUB1B or SMG1 or DYRK1A or PINK1 or PSKH1 or KALRN or PKN3 or BRSK1 or TAOK1 or SIK3 or NEK8 or RPS6KA4 or PRKAA2 or TSSK3 or MAPKAPK2 or HIPK1 or STK36 or NUAK2 or PRKCI or SNRK or PRKCD or STK17A or CDK5 or FASTK or PRKACG or WNK2 or MELK or STK32C or ILK or WEE1 or MAPK7 or PRKCB or PLK1 or CDK12 or DAPK3 or ULK4 or MAP4K2 or PBK or MLKL or MAP2K1 or CSNK1G1 or STK32A or BUB1 or MAP3K2 or SIK2 or CDK1 or DCLK2 or PRKCE or CDC42BPG or EIF2AK3 or TP53RK or MOS or OXSR1 or MAP3K11 or PLK3 or BRSK2 or ATR or RPS6KB2 or CLK2 or ULK1 or RPS6KA3 or TSSK6 or ERN1 or GAK or AURKB or CLK3 or CSNK1A1L or PAK2 or MAP3K15 or MAPK15 or LMTK1 or LIMK2 or CAMK1D or RIPK4 or TBK1 or CHEK2 or PRKX or IRAK1 or PRKD1 or SRPK3 or CDK10 or MAPK11 or PRKG1 or BCR or MAPK12 or PRKAR1B or SBK1 or LRRK2 or STK31 or PIK3R4 or WNK3 or DAPK1 or NEK5 or MAP3K5 or IRAK4 or PIM3 or TLK1 or STK39 or CDC42BPB or MAP3K3 or BMPR2 or WHR1 or CSNK2B or CDKL4 or TSSK2 or STK38L or TSSK1B or CSNK1E or WEE2 or CDK11B or CDK3 or PRKDC or IKBKE Closed in the default model.

21. MAR09578, EC 3.1.3.16
   H2O + phosphoprotein → [protein] + H+ + Pi  (cytosol)
   Genes: (PPP3CA and PPP3R1) or (PPP2R1A and PPP2CA) or (PPP2CB and PPP2R1A and PPP2R2A) or PPP5C or PHLPP2 or CTDP1 or PPP2R3A or PPP2R2C or DUSP13B or DUSP12 or PHLPP1 or SSH1 or PPEF1 or PPM1F or CDKN3 or PPM1A or PPP3CB or DUSP3 or PTPMT1 or DUSP16 or EPM2A or DUSP22 or PPM1G or PPP6C or PPP1R3C or DUSP1 or DUSP4 or PPP3CC or RPAP2 or STYXL1 or DUSP9 or PPP1R1B or ILKAP or DUSP26 or PPP1R1A or PPP2R1B or PPM1B or DUSP5 or DUSP6 or SSH2 or DUSP10 or DUSP11 or CTDSP1 or CTDSPL or DUSP15 or PPP4C or PPP1R3A or PPEF2 or PPP2R2B or DUSP2 or DUSP23 or SSU72 or DUSP19 or PPM1K or DUSP7 or PPM1M or UBLCP1 or DUSP18 or PPP2R3B or PPM1D or PPP1CA or SSH3 or PPM1E or CTDSP2 or PPP1R2 or DUSP8 or PPP1CC or PPP3R2 or DUSP28 or DUSP29 or DUSP21 or STYXL2 or PPP1CB or PGAM5 or DUSP14 Closed in the default model.

Subsystem: Isolated